Phenylalanine metabolism in Saccharomyces cerevisiae S288C
Subsystem of Model Exported from COBRA Toolbox (hongzhonglu/yeast_GEM_multi_omics_analysis), a genome-scale metabolic model of Saccharomyces cerevisiae S288C. It holds 4 reactions and 7 genes.

1. aldehyde dehydrogenase (2-phenylethanol, NAD) (r_0169)
   H+ + NADH + phenylacetaldehyde -> 2-phenylethanol + NAD  (cytoplasm)
   Genes: ADH5 or SFA1 or ADH1

2. aldehyde dehydrogenase (2-phenylethanol, NAD) (r_0170)
   H+ + NADH + phenylacetaldehyde -> 2-phenylethanol + NAD  (cytoplasm)
   Genes: ADH4 or ADH3

3. aldehyde dehydrogenase (phenylacetaldehyde, NAD) (r_0185)
   H2O + NAD + phenylacetaldehyde -> 2 H+ + NADH + phenylacetic acid  (cytoplasm)
   Genes: ALD3 or ALD2

4. R06790 (r_4568)
   H+ + phenylacetic acid -> 4-hydroxyphenyl acetate  (cytoplasm)
   Note: metabolites observed in metabolomics data (PR #156) | MetaNetX ID curated (PR #220)

Genes: ADH5, SFA1, ADH1, ADH4, ADH3, ALD3, ALD2